Methane metabolism - Francisella tularensis subsp. tularensis SCHU S4 NR-28534
KEGG pathway ftq00680
Organism: Francisella tularensis subsp. tularensis SCHU S4 NR-28534 (Prokaryotes > Bacteria > other Gammaproteobacteria > Francisella)
Projected from a reference pathway through KEGG orthologs, so not all of it need apply to this organism.
Class: Metabolism > Energy metabolism

Methane is metabolized principally by methanotrophs and methanogens in the global carbon cycle. Methanotrophs consume methane as the only source of carbon, while methanogens produce methane as a metabolic byproduct. Methylotrophs, which are microorganisms that can obtain energy for growth by oxidizing one-carbon compounds, such as methanol and methane, are situated between methanotrophs and methanogens. Methanogens can obtain energy for growth by converting a limited number of substrates to methane under anaerobic conditions. Three types of methanogenic pathways are known: CO2 to methane, methanol to methane, and acetate to methane. Methanogens use 2-mercaptoethanesulfonate (CoM; coenzyme M) as the terminal methyl carrier in methanogenesis and have four enzymes for CoM biosynthesis. Coenzyme B-Coenzyme M heterodisulfide reductase (Hdr), requiring for the final reaction steps of methanogenic pathway, is divided into two types: cytoplasmic HdrABC in most methanogens and membrane-bound HdrED in Methanosarcina species. In methanotrophs and methyltrophs methane is oxidized to form formaldehyde, which is at the diverging point for further oxidation to CO2 for energy source and assimilation for biosynthesis. There are three pathways that convert formaldehyde to C2 or C3 compounds: serine pathway, ribulose monophosphate pathway, and xylulose monophosphate pathway. The first two pathways are found in prokaryotes and the third is found in yeast. As a special case of methylotrophs, various amines can be used as carbon sources in trimethylamine metabolism.

## Serine biosynthesis, glycerate-3P => serine (module M00020, complete in this genome)
(1) 3-Phospho-D-glycerate => 3-Phosphonooxypyruvate. 3-Phospho-D-glycerate + NAD+ <=> 3-Phosphonooxypyruvate + NADH + H+ (R01513, EC 1.1.1.95). Catalysed by D-3-phosphoglycerate dehydrogenase / 2-oxoglutarate reductase: RO31_1435.
(2) 3-Phosphonooxypyruvate => O-Phospho-L-serine. O-Phospho-L-serine + 2-Oxoglutarate <=> 3-Phosphonooxypyruvate + L-Glutamate (R04173, EC 2.6.1.52). Catalysed by phosphoserine aminotransferase: RO31_0637.
(3) O-Phospho-L-serine => L-Serine. O-Phospho-L-serine + H2O <=> L-Serine + Orthophosphate (R00582, EC 3.1.3.3). Catalysed by phosphoserine phosphatase: RO31_0650.

## Further reactions
Glycine => L-Serine. 5,10-Methylenetetrahydrofolate + Glycine + H2O <=> Tetrahydrofolate + L-Serine (R00945, EC 2.1.2.1). Catalysed by glycine hydroxymethyltransferase: glyA (RO31_1447).
2-Phospho-D-glycerate <=> Phosphoenolpyruvate. 2-Phospho-D-glycerate <=> Phosphoenolpyruvate + H2O (R00658, EC 4.2.1.11). Catalysed by enolase 1/2/3: eno (RO31_0808).
Oxaloacetate => (S)-Malate. (S)-Malate + NAD+ <=> Oxaloacetate + NADH + H+ (R00342, EC 1.1.1.37). Catalysed by malate dehydrogenase: mdh (RO31_0610).
Acetate <=> Acetyl phosphate. ATP + Acetate <=> ADP + Acetyl phosphate (R00315, EC 2.7.2.1). Catalysed by acetate kinase: ackA (RO31_2084).
Acetyl phosphate <=> Acetyl-CoA. Acetyl-CoA + Orthophosphate <=> CoA + Acetyl phosphate (R00230, EC 2.3.1.8). Catalysed by phosphate acetyltransferase: pta (RO31_2085).
Acetate <=> Acetyl-CoA. ATP + Acetate + CoA <=> AMP + Diphosphate + Acetyl-CoA (R00235, EC 6.2.1.1). Catalysed by acetyl-CoA synthetase: acs (RO31_0870).
(2R)-3-Sulfolactate => 3-Sulfopyruvate. (2R)-3-Sulfolactate + NAD+ <=> 3-Sulfopyruvate + NADH + H+ (R07136, EC 1.1.1.37). Catalysed by malate dehydrogenase: mdh.
Glycerone phosphate <=> D-Fructose 1,6-bisphosphate. D-Fructose 1,6-bisphosphate <=> Glycerone phosphate + D-Glyceraldehyde 3-phosphate (R01068, EC 4.1.2.13). Catalysed by fructose-bisphosphate aldolase, class II: fba (RO31_1598).
D-Fructose 1,6-bisphosphate => D-Fructose 6-phosphate. D-Fructose 1,6-bisphosphate + H2O <=> D-Fructose 6-phosphate + Orthophosphate (R00762, EC 3.1.3.11). Catalysed by fructose-1,6-bisphosphatase II: glpX (RO31_1918).
L-Serine => 5,10-Methylenetetrahydromethanopterin. L-Serine + 5,6,7,8-Tetrahydromethanopterin <=> 5,10-Methylenetetrahydromethanopterin + Glycine + H2O (R09099, EC 2.1.2.1). Catalysed by glycine hydroxymethyltransferase: glyA.
2-Phospho-D-glycerate <=> 3-Phospho-D-glycerate (R01518, EC 5.4.2.12). Catalysed by 2,3-bisphosphoglycerate-independent phosphoglycerate mutase: gpmI (RO31_1552).
Formate => CO2. Formate + NAD+ <=> H+ + CO2 + NADH (R00519, EC 1.17.1.9). Catalysed by formate dehydrogenase: RO31_2007.
S-(Hydroxymethyl)glutathione => S-Formylglutathione. S-(Hydroxymethyl)glutathione + NAD+ <=> S-Formylglutathione + NADH + H+ (R06983, EC 1.1.1.284). Catalysed by S-(hydroxymethyl)glutathione dehydrogenase / alcohol dehydrogenase: RO31_1018.

## Modules complete in this genome
Serine biosynthesis, glycerate-3P => serine (M00020)
